Reactions with no subsystem in Wolbachia sp. (part 2 of 2)
Subsystem of Wolbachia_sp._endosymbiont_of_Drosophila_melanogaster_SEED_model (yw595/SEED), a genome-scale metabolic model of Wolbachia sp.. It holds 245 reactions and 36 genes.

120. 13-methyl-3-hydroxy-tetra-decanoyl-ACP hydro-lyase (rxn05402), EC 4.2.1.0
   13-methyl-3-hydroxy-tetra-decanoyl-ACP <=> H2O + 13-methyl-trans-tetra-dec-2-enoyl-ACP  (cytosol)
   Genes: peg.969

121. 13-methyl-trans-tetra-dec-2-enoyl-ACP:NAD+ oxidoreductase (A-specific) (rxn05443), EC 1.3.1.0
   NADH + H+ + 13-methyl-trans-tetra-dec-2-enoyl-ACP => NAD + 13-methyl-tetra-decanoyl-ACP  (cytosol)
   Genes: peg.76

122. 13-methyl-tetra-decanoyl-ACP:malonyl-[acyl-carrier-protein] C-acyltransferase (decarboxylating) (rxn05404), EC 2.3.1.0
   H+ + Malonyl-acyl-carrierprotein- + 13-methyl-tetra-decanoyl-ACP => CO2 + ACP + 15-methyl-3-oxo-hexa-decanoyl-ACP  (cytosol)
   Genes: peg.1071 and peg.878

123. 15-methyl-3-oxo-hexa-decanoyl-ACP:NADP+ oxidoreductase (rxn05405), EC 1.1.1.0
   NADPH + H+ + 15-methyl-3-oxo-hexa-decanoyl-ACP <=> NADP + 15-methyl-3-hydroxy-hexa-decanoyl-ACP  (cytosol)
   Genes: peg.579

124. 15-methyl-3-hydroxy-hexa-decanoyl-ACP hydro-lyase (rxn05406), EC 4.2.1.0
   15-methyl-3-hydroxy-hexa-decanoyl-ACP <=> H2O + 15-methyl-trans-hexa-dec-2-enoyl-ACP  (cytosol)
   Genes: peg.969

125. 15-methyl-trans-hexa-dec-2-enoyl-ACP:NAD+ oxidoreductase (A-specific) (rxn05444), EC 1.3.1.0
   NADH + H+ + 15-methyl-trans-hexa-dec-2-enoyl-ACP => NAD + 15-methyl-hexa-decanoyl-ACP  (cytosol)
   Genes: peg.76

126. 4-methyl-3-oxo-hexanoyl-ACP:NADP+ oxidoreductase (rxn05360), EC 1.1.1.0
   NADPH + H+ + 4-methyl-3-oxo-hexanoyl-ACP <=> NADP + 4-methyl-3-hydroxy-hexanoyl-ACP  (cytosol)
   Genes: peg.579

127. 4-methyl-3-hydroxy-hexanoyl-ACP hydro-lyase (rxn05361), EC 4.2.1.0
   4-methyl-3-hydroxy-hexanoyl-ACP <=> H2O + 4-methyl-trans-hex-2-enoyl-ACP  (cytosol)
   Genes: peg.969

128. 4-methyl-trans-hex-2-enoyl-ACP:NAD+ oxidoreductase (A-specific) (rxn05433), EC 1.3.1.0
   NADH + H+ + 4-methyl-trans-hex-2-enoyl-ACP => NAD + 4-methyl-hexanoyl-ACP  (cytosol)
   Genes: peg.76

129. 4-methyl-hexanoyl-ACP:malonyl-[acyl-carrier-protein] C-acyltransferase (decarboxylating) (rxn05363), EC 2.3.1.0
   H+ + Malonyl-acyl-carrierprotein- + 4-methyl-hexanoyl-ACP => CO2 + ACP + 6-methyl-3-oxo-octanoyl-ACP  (cytosol)
   Genes: peg.1071 and peg.878

130. 6-methyl-3-oxo-octanoyl-ACP:NADP+ oxidoreductase (rxn05364), EC 1.1.1.0
   NADPH + H+ + 6-methyl-3-oxo-octanoyl-ACP <=> NADP + 6-methyl-3-hydroxy-octanoyl-ACP  (cytosol)
   Genes: peg.579

131. 6-methyl-3-hydroxy-octanoyl-ACP hydro-lyase (rxn05365), EC 4.2.1.0
   6-methyl-3-hydroxy-octanoyl-ACP <=> H2O + 6-methyl-trans-oct-2-enoyl-ACP  (cytosol)
   Genes: peg.969

132. 6-methyl-trans-oct-2-enoyl-ACP:NAD+ oxidoreductase (A-specific) (rxn05434), EC 1.3.1.0
   NADH + H+ + 6-methyl-trans-oct-2-enoyl-ACP => NAD + 6-methyl-octanoyl-ACP  (cytosol)
   Genes: peg.76

133. 6-methyl-octanoyl-ACP:malonyl-[acyl-carrier-protein] C-acyltransferase (decarboxylating) (rxn05367), EC 2.3.1.0
   H+ + Malonyl-acyl-carrierprotein- + 6-methyl-octanoyl-ACP => CO2 + ACP + 8-methyl-3-oxo-decanoyl-ACP  (cytosol)
   Genes: peg.1071 and peg.878

134. 8-methyl-3-oxo-decanoyl-ACP:NADP+ oxidoreductase (rxn05368), EC 1.1.1.0
   NADPH + H+ + 8-methyl-3-oxo-decanoyl-ACP <=> NADP + 8-methyl-3-hydroxy-decanoyl-ACP  (cytosol)
   Genes: peg.579

135. 8-methyl-3-hydroxy-decanoyl-ACP hydro-lyase (rxn05369), EC 4.2.1.0
   8-methyl-3-hydroxy-decanoyl-ACP <=> H2O + 8-methyl-trans-dec-2-enoyl-ACP  (cytosol)
   Genes: peg.969

136. 8-methyl-trans-dec-2-enoyl-ACP:NAD+ oxidoreductase (A-specific) (rxn05435), EC 1.3.1.0
   NADH + H+ + 8-methyl-trans-dec-2-enoyl-ACP => NAD + 8-methyl-decanoyl-ACP  (cytosol)
   Genes: peg.76

137. 8-methyl-decanoyl-ACP:malonyl-[acyl-carrier-protein] C-acyltransferase (decarboxylating) (rxn05371), EC 2.3.1.0
   H+ + Malonyl-acyl-carrierprotein- + 8-methyl-decanoyl-ACP => CO2 + ACP + 10-methyl-3-oxo-dodecanoyl-ACP  (cytosol)
   Genes: peg.1071 and peg.878

138. 10-methyl-3-oxo-dodecanoyl-ACP:NADP+ oxidoreductase (rxn05372), EC 1.1.1.0
   NADPH + H+ + 10-methyl-3-oxo-dodecanoyl-ACP <=> NADP + 10-methyl-3-hydroxy-dodecanoyl-ACP  (cytosol)
   Genes: peg.579

139. 10-methyl-3-hydroxy-dodecanoyl-ACP hydro-lyase (rxn05373), EC 4.2.1.0
   10-methyl-3-hydroxy-dodecanoyl-ACP <=> H2O + 10-methyl-trans-dodec-2-enoyl-ACP  (cytosol)
   Genes: peg.969

140. 10-methyl-trans-dodec-2-enoyl-ACP:NAD+ oxidoreductase (A-specific) (rxn05436), EC 1.3.1.0
   NADH + H+ + 10-methyl-trans-dodec-2-enoyl-ACP => NAD + 10-methyl-dodecanoyl-ACP  (cytosol)
   Genes: peg.76

141. 10-methyl-dodecanoyl-ACP:malonyl-[acyl-carrier-protein] C-acyltransferase (decarboxylating) (rxn05375), EC 2.3.1.0
   H+ + Malonyl-acyl-carrierprotein- + 10-methyl-dodecanoyl-ACP => CO2 + ACP + 12-methyl-3-oxo-tetra-decanoyl-ACP  (cytosol)
   Genes: peg.1071 and peg.878

142. 12-methyl-3-oxo-tetra-decanoyl-ACP:NADP+ oxidoreductase (rxn05376), EC 1.1.1.0
   NADPH + H+ + 12-methyl-3-oxo-tetra-decanoyl-ACP <=> NADP + 12-methyl-3-hydroxy-tetra-decanoyl-ACP  (cytosol)
   Genes: peg.579

143. 12-methyl-3-hydroxy-tetra-decanoyl-ACP hydro-lyase (rxn05377), EC 4.2.1.0
   12-methyl-3-hydroxy-tetra-decanoyl-ACP <=> H2O + 12-methyl-trans-tetra-dec-2-enoyl-ACP  (cytosol)
   Genes: peg.969

144. 12-methyl-trans-tetra-dec-2-enoyl-ACP:NAD+ oxidoreductase (A-specific) (rxn05437), EC 1.3.1.0
   NADH + H+ + 12-methyl-trans-tetra-dec-2-enoyl-ACP => NAD + 12-methyl-tetra-decanoyl-ACP  (cytosol)
   Genes: peg.76

145. 12-methyl-tetra-decanoyl-ACP:malonyl-[acyl-carrier-protein] C-acyltransferase (decarboxylating) (rxn05379), EC 2.3.1.0
   H+ + Malonyl-acyl-carrierprotein- + 12-methyl-tetra-decanoyl-ACP => CO2 + ACP + 14-methyl-3-oxo-hexa-decanoyl-ACP  (cytosol)
   Genes: peg.1071 and peg.878

146. 14-methyl-3-oxo-hexa-decanoyl-ACP:NADP+ oxidoreductase (rxn05380), EC 1.1.1.0
   NADPH + H+ + 14-methyl-3-oxo-hexa-decanoyl-ACP <=> NADP + 14-methyl-3-hydroxy-hexa-decanoyl-ACP  (cytosol)
   Genes: peg.579

147. 14-methyl-3-hydroxy-hexa-decanoyl-ACP hydro-lyase (rxn05381), EC 4.2.1.0
   14-methyl-3-hydroxy-hexa-decanoyl-ACP <=> H2O + 14-methyl-trans-hexa-dec-2-enoyl-ACP  (cytosol)
   Genes: peg.969

148. 14-methyl-trans-hexa-dec-2-enoyl-ACP:NAD+ oxidoreductase (A-specific) (rxn05438), EC 1.3.1.0
   NADH + H+ + 14-methyl-trans-hexa-dec-2-enoyl-ACP => NAD + 14-methyl-hexa-decanoyl-ACP  (cytosol)
   Genes: peg.76

149. CDP-diacylglycerol synthetase (n-C14:0) (rxn08307), EC 2.7.7.41
   CTP + 1,2-ditetradecanoyl-sn-glycerol 3-phosphate <=> PPi + CDP-1,2-ditetradecanoylglycerol  (cytosol)
   Genes: peg.469

150. Phosphatidylserine syntase (n-C14:0) (rxn09206), EC 2.7.8.8
   L-Serine + CDP-1,2-ditetradecanoylglycerol => CMP + H+ + phosphatidylserine ditetradecanoyl  (cytosol)
   Genes: peg.936

151. Phosphatidylserine decarboxylase (n-C14:0) (rxn09198), EC 4.1.1.65
   2 H+ + phosphatidylserine ditetradecanoyl <=> CO2 + phosphatidylethanolamine ditetradecanoyl  (cytosol)
   Genes: peg.937

152. Phosphatidylglycerol synthase (n-C14:0) (rxn09109), EC 2.7.8.5
   Glycerol-3-phosphate + CDP-1,2-ditetradecanoylglycerol <=> CMP + Phosphatidylglycerophosphate ditetradecanoyl  (cytosol)
   Genes: peg.435

153. phosphatidylglycerol phosphate phosphatase (n-C14:0) (rxn09102), EC 3.1.3.27
   H2O + Phosphatidylglycerophosphate ditetradecanoyl => Phosphate + H+ + Phosphatidylglycerol ditetradecanoyl  (cytosol)
   Genes: peg.653

154. diacylglycerol kinase (n-C14:0) (rxn08295), EC 2.7.1.107
   ATP + 1,2-Diacyl-sn-glycerol ditetradecanoyl <=> ADP + 1,2-ditetradecanoyl-sn-glycerol 3-phosphate  (cytosol)
   Genes: peg.1044

155. myristoyl-1-acylglycerol-3-phosphate O-acyltransferase (rxn10212), EC 2.3.1.51
   Myristoyl-CoA + 1-tetradecanoyl-sn-glycerol 3-phosphate => CoA + 1,2-ditetradecanoyl-sn-glycerol 3-phosphate  (cytosol)
   Genes: peg.1030

156. 4-methyl-3-oxo-pentanoyl-ACP:NADP+ oxidoreductase (rxn05410), EC 1.1.1.0
   NADPH + H+ + 4-methyl-3-oxo-pentanoyl-ACP <=> NADP + 4-methyl-3-hydroxy-pentanoyl-ACP  (cytosol)
   Genes: peg.579

157. 4-methyl-3-hydroxy-pentanoyl-ACP hydro-lyase (rxn05411), EC 4.2.1.0
   4-methyl-3-hydroxy-pentanoyl-ACP <=> H2O + 4-methyl-trans-pent-2-enoyl-ACP  (cytosol)
   Genes: peg.969

158. 4-methyl-trans-pent-2-enoyl-ACP:NAD+ oxidoreductase (A-specific) (rxn05445), EC 1.3.1.0
   NADH + H+ + 4-methyl-trans-pent-2-enoyl-ACP => NAD + 4-methyl-pentanoyl-ACP  (cytosol)
   Genes: peg.76

159. 4-methyl-pentanoyl-ACP:malonyl-[acyl-carrier-protein] C-acyltransferase (decarboxylating) (rxn05413), EC 2.3.1.0
   H+ + Malonyl-acyl-carrierprotein- + 4-methyl-pentanoyl-ACP => CO2 + ACP + 6-methyl-3-oxo-heptanoyl-ACP  (cytosol)
   Genes: peg.1071 and peg.878

160. 6-methyl-3-oxo-heptanoyl-ACP:NADP+ oxidoreductase (rxn05414), EC 1.1.1.0
   NADPH + H+ + 6-methyl-3-oxo-heptanoyl-ACP <=> NADP + 6-methyl-3-hydroxy-heptanoyl-ACP  (cytosol)
   Genes: peg.579

161. 6-methyl-3-hydroxy-heptanoyl-ACP hydro-lyase (rxn05415), EC 4.2.1.0
   6-methyl-3-hydroxy-heptanoyl-ACP <=> H2O + 6-methyl-trans-hept-2-enoyl-ACP  (cytosol)
   Genes: peg.969

162. 6-methyl-trans-hept-2-enoyl-ACP:NAD+ oxidoreductase (A-specific) (rxn05446), EC 1.3.1.0
   NADH + H+ + 6-methyl-trans-hept-2-enoyl-ACP => NAD + 6-methyl-heptanoyl-ACP  (cytosol)
   Genes: peg.76

163. 6-methyl-heptanoyl-ACP:malonyl-[acyl-carrier-protein] C-acyltransferase (decarboxylating) (rxn05417), EC 2.3.1.0
   H+ + Malonyl-acyl-carrierprotein- + 6-methyl-heptanoyl-ACP => CO2 + ACP + 8-methyl-3-oxo-nonanoyl-ACP  (cytosol)
   Genes: peg.1071 and peg.878

164. 8-methyl-3-oxo-nonanoyl-ACP:NADP+ oxidoreductase (rxn05418), EC 1.1.1.0
   NADPH + H+ + 8-methyl-3-oxo-nonanoyl-ACP <=> NADP + 8-methyl-3-hydroxy-nonanoyl-ACP  (cytosol)
   Genes: peg.579

165. 8-methyl-3-hydroxy-nonanoyl-ACP hydro-lyase (rxn05419), EC 4.2.1.0
   8-methyl-3-hydroxy-nonanoyl-ACP <=> H2O + 8-methyl-trans-non-2-enoyl-ACP  (cytosol)
   Genes: peg.969

166. 8-methyl-trans-non-2-enoyl-ACP:NAD+ oxidoreductase (A-specific) (rxn05447), EC 1.3.1.0
   NADH + H+ + 8-methyl-trans-non-2-enoyl-ACP => NAD + 8-methyl-nonanoyl-ACP  (cytosol)
   Genes: peg.76

167. 8-methyl-nonanoyl-ACP:malonyl-[acyl-carrier-protein] C-acyltransferase (decarboxylating) (rxn05421), EC 2.3.1.0
   H+ + Malonyl-acyl-carrierprotein- + 8-methyl-nonanoyl-ACP => CO2 + ACP + 10-methyl-3-oxo-undecanoyl-ACP  (cytosol)
   Genes: peg.1071 and peg.878

168. 10-methyl-3-oxo-undecanoyl-ACP:NADP+ oxidoreductase (rxn05422), EC 1.1.1.0
   NADPH + H+ + 10-methyl-3-oxo-undecanoyl-ACP <=> NADP + 10-methyl-3-hydroxy-undecanoyl-ACP  (cytosol)
   Genes: peg.579

169. 10-methyl-3-hydroxy-undecanoyl-ACP hydro-lyase (rxn05423), EC 4.2.1.0
   10-methyl-3-hydroxy-undecanoyl-ACP <=> H2O + 10-methyl-trans-undec-2-enoyl-ACP  (cytosol)
   Genes: peg.969

170. 10-methyl-trans-undec-2-enoyl-ACP:NAD+ oxidoreductase (A-specific) (rxn05448), EC 1.3.1.0
   NADH + H+ + 10-methyl-trans-undec-2-enoyl-ACP => NAD + 10-methyl-undecanoyl-ACP  (cytosol)
   Genes: peg.76

171. 10-methyl-undecanoyl-ACP:malonyl-[acyl-carrier-protein] C-acyltransferase (decarboxylating) (rxn05425), EC 2.3.1.0
   H+ + Malonyl-acyl-carrierprotein- + 10-methyl-undecanoyl-ACP => CO2 + ACP + 12-methyl-3-oxo-tridecanoyl-ACP  (cytosol)
   Genes: peg.1071 and peg.878

172. 12-methyl-3-oxo-tridecanoyl-ACP:NADP+ oxidoreductase (rxn05426), EC 1.1.1.0
   NADPH + H+ + 12-methyl-3-oxo-tridecanoyl-ACP <=> NADP + 12-methyl-3-hydroxy-tridecanoyl-ACP  (cytosol)
   Genes: peg.579

173. 12-methyl-3-hydroxy-tridecanoyl-ACP hydro-lyase (rxn05427), EC 4.2.1.0
   12-methyl-3-hydroxy-tridecanoyl-ACP <=> H2O + 12-methyl-trans-tridec-2-enoyl-ACP  (cytosol)
   Genes: peg.969

174. 12-methyl-trans-tridec-2-enoyl-ACP:NAD+ oxidoreductase (A-specific) (rxn05449), EC 1.3.1.0
   NADH + H+ + 12-methyl-trans-tridec-2-enoyl-ACP => NAD + 12-methyl-tridecanoyl-ACP  (cytosol)
   Genes: peg.76

175. 12-methyl-tridecanoyl-ACP:malonyl-[acyl-carrier-protein] C-acyltransferase (decarboxylating) (rxn05429), EC 2.3.1.0
   H+ + Malonyl-acyl-carrierprotein- + 12-methyl-tridecanoyl-ACP => CO2 + ACP + 14-methyl-3-oxo-pentadecanoyl-ACP  (cytosol)
   Genes: peg.1071 and peg.878

176. 14-methyl-3-oxo-pentadecanoyl-ACP:NADP+ oxidoreductase (rxn05430), EC 1.1.1.0
   NADPH + H+ + 14-methyl-3-oxo-pentadecanoyl-ACP <=> NADP + 14-methyl-3-hydroxy-pentadecanoyl-ACP  (cytosol)
   Genes: peg.579

177. 14-methyl-3-hydroxy-pentadecanoyl-ACP hydro-lyase (rxn05431), EC 4.2.1.0
   14-methyl-3-hydroxy-pentadecanoyl-ACP <=> H2O + 14-methyl-trans-pentadec-2-enoyl-ACP  (cytosol)
   Genes: peg.969

178. 14-methyl-trans-pentadec-2-enoyl-ACP:NAD+ oxidoreductase (A-specific) (rxn05450), EC 1.3.1.0
   NADH + H+ + 14-methyl-trans-pentadec-2-enoyl-ACP => NAD + 14-methyl-pentadecanoyl-ACP  (cytosol)
   Genes: peg.76

179. 1-tetradec-7-enoyl-sn-glycerol 3-phosphate O-acyltransferase (n-C14:1) (rxn08085), EC 2.3.1.51
   Tetradecenoyl-ACP + 1-tetradec-7-enoyl-sn-glycerol 3-phosphate => ACP + 1,2-ditetradec-7-enoyl-sn-glycerol 3-phosphate  (cytosol)
   Genes: peg.1030

180. diacylglycerol kinase (n-C14:1) (rxn08296), EC 2.7.1.107
   ATP + 1,2-Diacyl-sn-glycerol ditetradec-7-enoyl <=> ADP + 1,2-ditetradec-7-enoyl-sn-glycerol 3-phosphate  (cytosol)
   Genes: peg.1044

181. CDP-diacylglycerol synthetase (n-C14:1) (rxn08308), EC 2.7.7.41
   CTP + 1,2-ditetradec-7-enoyl-sn-glycerol 3-phosphate <=> PPi + CDP-1,2-ditetradec-7-enoylglycerol  (cytosol)
   Genes: peg.469

182. Phosphatidylglycerol synthase (n-C14:1) (rxn09110), EC 2.7.8.5
   Glycerol-3-phosphate + CDP-1,2-ditetradec-7-enoylglycerol <=> CMP + Phosphatidylglycerophosphate ditetradec-7-enoyl  (cytosol)
   Genes: peg.435

183. phosphatidylglycerol phosphate phosphatase (n-C14:1) (rxn09103), EC 3.1.3.27
   H2O + Phosphatidylglycerophosphate ditetradec-7-enoyl => Phosphate + H+ + Phosphatidylglycerol ditetradec-7-enoyl  (cytosol)
   Genes: peg.653

184. Phosphatidylserine syntase (n-C14:1) (rxn09207), EC 2.7.8.8
   L-Serine + CDP-1,2-ditetradec-7-enoylglycerol => CMP + H+ + phosphatidylserine ditetradec-7-enoyl  (cytosol)
   Genes: peg.936

185. Phosphatidylserine decarboxylase (n-C14:1) (rxn09199), EC 4.1.1.65
   2 H+ + phosphatidylserine ditetradec-7-enoyl <=> CO2 + phosphatidylethanolamine ditetradec-7-enoyl  (cytosol)
   Genes: peg.937

186. glycerol-3-phosphate acyltransferase (C12:0) (rxn08546), EC 2.3.1.15
   Glycerol-3-phosphate + Dodecanoyl-ACP => ACP + 1-dodecanoyl-sn-glycerol 3-phosphate  (cytosol)
   Genes: peg.879 and peg.933

187. 1-tetradecanoyl-sn-glycerol 3-phosphate O-acyltransferase (n-C12:0) (rxn08083), EC 2.3.1.51
   Dodecanoyl-ACP + 1-dodecanoyl-sn-glycerol 3-phosphate => ACP + 1,2-didodecanoyl-sn-glycerol 3-phosphate  (cytosol)
   Genes: peg.1030

188. CDP-diacylglycerol synthetase (n-C12:0) (rxn08306), EC 2.7.7.41
   CTP + 1,2-didodecanoyl-sn-glycerol 3-phosphate <=> PPi + CDP-1,2-didodecanoylglycerol  (cytosol)
   Genes: peg.469

189. Phosphatidylserine syntase (n-C12:0) (rxn09205), EC 2.7.8.8
   L-Serine + CDP-1,2-didodecanoylglycerol => CMP + H+ + phosphatidylserine didodecanoyl  (cytosol)
   Genes: peg.936

190. Phosphatidylserine decarboxylase (n-C12:0) (rxn09197), EC 4.1.1.65
   2 H+ + phosphatidylserine didodecanoyl <=> CO2 + phosphatidylethanolamine didodecanoyl  (cytosol)
   Genes: peg.937

191. Phosphatidylglycerol synthase (n-C12:0) (rxn09108), EC 2.7.8.5
   Glycerol-3-phosphate + CDP-1,2-didodecanoylglycerol <=> CMP + Phosphatidylglycerophosphate didodecanoyl  (cytosol)
   Genes: peg.435

192. phosphatidylglycerol phosphate phosphatase (n-C14:0) (rxn09101), EC 3.1.3.27
   H2O + Phosphatidylglycerophosphate didodecanoyl => Phosphate + H+ + Phosphatidylglycerol didodecanoyl  (cytosol)
   Genes: peg.653

193. diacylglycerol kinase (n-C12:0) (rxn08294), EC 2.7.1.107
   ATP + 1,2-Diacyl-sn-glycerol didodecanoyl <=> ADP + 1,2-didodecanoyl-sn-glycerol 3-phosphate  (cytosol)
   Genes: peg.1044

194. glycerol-3-phosphate acyltransferase (C16:1) (rxn08550), EC 2.3.1.15
   Glycerol-3-phosphate + Hexadecenoyl-ACP => ACP + 1-hexadec-9-enoyl-sn-glycerol 3-phosphate  (cytosol)
   Genes: peg.879 and peg.933

195. 1-hexadec-7-enoyl-sn-glycerol 3-phosphate O-acyltransferase (n-C16:1) (rxn08087), EC 2.3.1.51
   Hexadecenoyl-ACP + 1-hexadec-9-enoyl-sn-glycerol 3-phosphate => ACP + 1,2-dihexadec-9-enoyl-sn-glycerol 3-phosphate  (cytosol)
   Genes: peg.1030

196. CDP-diacylglycerol synthetase (n-C16:1) (rxn08310), EC 2.7.7.41
   CTP + 1,2-dihexadec-9-enoyl-sn-glycerol 3-phosphate <=> PPi + CDP-1,2-dihexadec-9-enoylglycerol  (cytosol)
   Genes: peg.469

197. Phosphatidylglycerol synthase (n-C16:1) (rxn09112), EC 2.7.8.5
   Glycerol-3-phosphate + CDP-1,2-dihexadec-9-enoylglycerol <=> CMP + Phosphatidylglycerophosphate dihexadec-9-enoyl  (cytosol)
   Genes: peg.435

198. phosphatidylglycerol phosphate phosphatase (n-C16:1) (rxn09105), EC 3.1.3.27
   H2O + Phosphatidylglycerophosphate dihexadec-9-enoyl => Phosphate + H+ + Phosphatidylglycerol dihexadec-9-enoyl  (cytosol)
   Genes: peg.653

199. Phosphatidylserine syntase (n-C16:1) (rxn09209), EC 2.7.8.8
   L-Serine + CDP-1,2-dihexadec-9-enoylglycerol => CMP + H+ + phosphatidylserine dihexadec-9-enoyl  (cytosol)
   Genes: peg.936

200. Phosphatidylserine decarboxylase (n-C16:1) (rxn09201), EC 4.1.1.65
   2 H+ + phosphatidylserine dihexadec-9-enoyl <=> CO2 + phosphatidylethanolamine dihexadec-9enoyl  (cytosol)
   Genes: peg.937

201. diacylglycerol kinase (n-C16:1) (rxn08298), EC 2.7.1.107
   ATP + 1,2-Diacyl-sn-glycerol dihexadec-9-enoyl <=> ADP + 1,2-dihexadec-9-enoyl-sn-glycerol 3-phosphate  (cytosol)
   Genes: peg.1044

202. palmitoyl-glycerol-3-phosphate O-acyltransferase (rxn10202), EC 2.3.1.15
   Glycerol-3-phosphate + Palmitoyl-CoA => CoA + 1-hexadecanoyl-sn-glycerol 3-phosphate  (cytosol)
   Genes: peg.879 and peg.933

203. palmitoyl-1-acylglycerol-3-phosphate O-acyltransferase (rxn10211), EC 2.3.1.51
   Palmitoyl-CoA + 1-hexadecanoyl-sn-glycerol 3-phosphate => CoA + 1,2-dihexadecanoyl-sn-glycerol 3-phosphate  (cytosol)
   Genes: peg.1030

204. diacylglycerol kinase (n-C16:0) (rxn08297), EC 2.7.1.107
   ATP + 1,2-Diacyl-sn-glycerol dihexadecanoyl <=> ADP + 1,2-dihexadecanoyl-sn-glycerol 3-phosphate  (cytosol)
   Genes: peg.1044

205. CDP-diacylglycerol synthetase (n-C16:0) (rxn08309), EC 2.7.7.41
   CTP + 1,2-dihexadecanoyl-sn-glycerol 3-phosphate <=> PPi + CDP-1,2-dihexadecanoylglycerol  (cytosol)
   Genes: peg.469

206. Phosphatidylglycerol synthase (n-C16:0) (rxn09111), EC 2.7.8.5
   Glycerol-3-phosphate + CDP-1,2-dihexadecanoylglycerol <=> CMP + Phosphatidylglycerophosphate dihexadecanoyl  (cytosol)
   Genes: peg.435

207. phosphatidylglycerol phosphate phosphatase (n-C16:0) (rxn09104), EC 3.1.3.27
   H2O + Phosphatidylglycerophosphate dihexadecanoyl => Phosphate + H+ + Phosphatidylglycerol dihexadecanoyl  (cytosol)
   Genes: peg.653

208. Phosphatidylserine syntase (n-C16:0) (rxn09208), EC 2.7.8.8
   L-Serine + CDP-1,2-dihexadecanoylglycerol => CMP + H+ + phosphatidylserine dihexadecanoyl  (cytosol)
   Genes: peg.936

209. Phosphatidylserine decarboxylase (n-C16:0) (rxn09200), EC 4.1.1.65
   2 H+ + phosphatidylserine dihexadecanoyl <=> CO2 + phosphatidylethanolamine dihexadecanoyl  (cytosol)
   Genes: peg.937

210. 1-hexadecanoyl-sn-glycerol 3-phosphate O-acyltransferase (n-C16:0) (rxn08086), EC 2.3.1.51
   Palmitoyl-ACP + 1-hexadecanoyl-sn-glycerol 3-phosphate => ACP + 1,2-dihexadecanoyl-sn-glycerol 3-phosphate  (cytosol)
   Genes: peg.1030

211. guanylate kinase (GMP:dATP) (rxn09562), EC 2.7.4.8
   dATP + GMP <=> GDP + dADP  (cytosol)
   Genes: peg.393

212. glycerol-3-phosphate acyltransferase (C18:0) (rxn08551), EC 2.3.1.15
   Glycerol-3-phosphate + Octadecanoyl-ACP => ACP + 1-octadecanoyl-sn-glycerol 3-phosphate  (cytosol)
   Genes: peg.879 and peg.933

213. 1-octadecanoyl-sn-glycerol 3-phosphate O-acyltransferase (n-C18:0) (rxn08088), EC 2.3.1.51
   Octadecanoyl-ACP + 1-octadecanoyl-sn-glycerol 3-phosphate => ACP + 1,2-dioctadecanoyl-sn-glycerol 3-phosphate  (cytosol)
   Genes: peg.1030

214. glycerol-3-phosphate acyltransferase (C14:0) (rxn08547), EC 2.3.1.15
   Glycerol-3-phosphate + Myristoyl-ACP => ACP + 1-tetradecanoyl-sn-glycerol 3-phosphate  (cytosol)
   Genes: peg.879 and peg.933

215. NCAIR synthetase and NCAIR mutase (rxn05229)
   ATP + H2CO3 + AIR => ADP + Phosphate + H+ + 5'-Phosphoribosyl-4-carboxy-5-aminoimidazole  (cytosol)
   Genes: peg.1024 and peg.1178

216. aminopeptidase (rxn12638)
   H2O + gly-pro-L => Glycine + H+ + L-Proline  (cytosol)
   Genes: (peg.149) or (peg.49)

217. diacylglycerol kinase (n-C18:1) (rxn08300), EC 2.7.1.107
   ATP + 1,2-Diacyl-sn-glycerol dioctadec-11-enoyl <=> ADP + 1,2-dioctadec-11-enoyl-sn-glycerol 3-phosphate  (cytosol)
   Genes: peg.1044

218. CDP-diacylglycerol synthetase (n-C18:1) (rxn08312), EC 2.7.7.41
   CTP + 1,2-dioctadec-11-enoyl-sn-glycerol 3-phosphate <=> PPi + CDP-1,2-dioctadec-11-enoylglycerol  (cytosol)
   Genes: peg.469

219. Phosphatidylglycerol synthase (n-C18:1) (rxn09114), EC 2.7.8.5
   Glycerol-3-phosphate + CDP-1,2-dioctadec-11-enoylglycerol <=> CMP + Phosphatidylglycerophosphate dioctadec-11-enoyl  (cytosol)
   Genes: peg.435

220. phosphatidylglycerol phosphate phosphatase (n-C18:1) (rxn09107), EC 3.1.3.27
   H2O + Phosphatidylglycerophosphate dioctadec-11-enoyl => Phosphate + H+ + Phosphatidylglycerol dioctadec-11-enoyl  (cytosol)
   Genes: peg.653

221. Phosphatidylserine syntase (n-C18:1) (rxn09211), EC 2.7.8.8
   L-Serine + CDP-1,2-dioctadec-11-enoylglycerol => CMP + H+ + phosphatidylserine dioctadec-11-enoyl  (cytosol)
   Genes: peg.936

222. Phosphatidylserine decarboxylase (n-C18:1) (rxn09203), EC 4.1.1.65
   2 H+ + phosphatidylserine dioctadec-11-enoyl <=> CO2 + phosphatidylethanolamine dioctadec-11-enoyl  (cytosol)
   Genes: peg.937

223. hydrogen peroxide reductase (thioredoxin) (rxn09296), EC 1.11.1.-
   H2O2 + trdrd => 2 H2O + trdox  (cytosol)
   Genes: peg.792

224. glycerol-3-phosphate acyltransferase (C18:1) (rxn08552), EC 2.3.1.15
   Glycerol-3-phosphate + Octadecenoyl-ACP => ACP + 1-octadec-11-enoyl-sn-glycerol 3-phosphate  (cytosol)
   Genes: peg.879 and peg.933

225. 1-octadec-7-enoyl-sn-glycerol 3-phosphate O-acyltransferase (n-C18:1) (rxn08089), EC 2.3.1.51
   Octadecenoyl-ACP + 1-octadec-11-enoyl-sn-glycerol 3-phosphate => ACP + 1,2-dioctadec-11-enoyl-sn-glycerol 3-phosphate  (cytosol)
   Genes: peg.1030

226. adenylate kinase (Inorganic triphosphate) (rxn10052), EC 2.7.4.3
   AMP + H+ + Triphosphate <=> ADP + PPi  (cytosol)
   Genes: peg.590

227. 3-Oxooctodecanoyl-ACP:malonyl-[acyl-carrier-protein] C-acyltransferase (decarboxylating) (rxn05460), EC 2.3.1.0
   H+ + hexadecanoyl-acp + Malonyl-acyl-carrierprotein- => CO2 + ACP + 3-Oxooctodecanoyl-ACP  (cytosol)
   Genes: peg.1071 and peg.878

228. 3-Hydroxyoctodecanoyl-ACP:NADP+ oxidoreductase (rxn05461), EC 1.1.1.0
   NADPH + H+ + 3-Oxooctodecanoyl-ACP <=> NADP + 3-Hydroxyoctodecanoyl-ACP  (cytosol)
   Genes: peg.579

229. trans-Octodec-2-enoyl-ACP hydro-lyase (rxn05462), EC 4.2.1.0
   3-Hydroxyoctodecanoyl-ACP <=> H2O + trans-Octodec-2-enoyl-ACP  (cytosol)
   Genes: peg.969

230. trans-Octodec-2-enoyl-ACP:NAD+ oxidoreductase (A-specific) (rxn05464), EC 1.3.1.0
   NADH + H+ + trans-Octodec-2-enoyl-ACP => NAD + Octodecanoyl-ACP  (cytosol)
   Genes: peg.76

231. glycerol-3-phosphate acyltransferase (C16:0) (rxn08549), EC 2.3.1.15
   Glycerol-3-phosphate + Palmitoyl-ACP => ACP + 1-hexadecanoyl-sn-glycerol 3-phosphate  (cytosol)
   Genes: peg.879 and peg.933

232. fumarate reductase (rxn08528), EC 1.3.99.1
   Fumarate + 2-Demethylmenaquinol 8 <=> Succinate + 2-Demethylmenaquinone 8  (cytosol)
   Genes: (peg.1098 and peg.1099) or (peg.391) or (peg.391 and peg.650)

233. fumarate reductase (rxn08527), EC 1.3.99.1
   Fumarate + Menaquinol 8 <=> Succinate + Menaquinone 8  (cytosol)
   Genes: (peg.1098 and peg.1099) or (peg.391) or (peg.391 and peg.650)

234. dihydroorotic acid (menaquinone-8) (rxn08336), EC 1.3.3.1
   S-Dihydroorotate + Menaquinone 8 => Orotate + Menaquinol 8  (cytosol)
   Genes: peg.1116

235. S-adenosylmethione:2-demethylmenaquinone methyltransferase (rxn10094)
   S-Adenosyl-L-methionine + 2-Demethylmenaquinone 8 => S-Adenosyl-homocysteine + H+ + Menaquinone 8  (cytosol)
   Genes: peg.350

236. rxn04132
   H2O + 5-Hydroxyisourate => CO2 + (R)-Allantoin  (cytosol)
   Genes: none (spontaneous)

237. rxn04133
   H2O + 5-Hydroxyisourate => CO2 + Allantoin  (cytosol)
   Genes: none (spontaneous)

238. LPS heptose kinase I (LPS core synthesis) (rxn08708), EC 2.7.-.-
   ATP + heptosyl-heptosyl-kdo2-lipidA <=> ADP + phospho-heptosyl-heptosyl-kdo2-lipidA  (cytosol)
   Genes: INITIALGAPFILLING

239. heptosyltransferase III (LPS core synthesis) (rxn08712), EC 2.4.1.-
   ADP-L-glycero-D-manno-heptose + phospho-heptosyl-heptosyl-kdo2-lipidA <=> ADP + heptosyl-phospho-heptosyl-heptosyl-kdo2-lipidA  (cytosol)
   Genes: INITIALGAPFILLING

240. LPS heptose kinase II (LPS core synthesis) (rxn08709)
   ATP + heptosyl-phospho-heptosyl-heptosyl-kdo2-lipidA <=> ADP + phospho-heptosyl-phospho-heptosyl-heptosyl-kdo2-lipidA  (cytosol)
   Genes: INITIALGAPFILLING

241. 3-deoxy-D-manno-octulosonic acid transferase III (LPS core biosynthesis) (rxn08954)
   CMP-KDO + phospho-heptosyl-phospho-heptosyl-heptosyl-kdo2-lipidA <=> CMP + kdo-phospho-heptosyl-phospho-heptosyl-heptosyl-kdo2-lipidA  (cytosol)
   Genes: INITIALGAPFILLING

242. D-Glucose-6-phosphate ketol-isomerase (rxn00558), EC 5.3.1.9
   D-glucose-6-phosphate <=> D-fructose-6-phosphate  (cytosol)
   Genes: GAPFILLING

243. PPTT (rxn03892), EC 2.5.1.33
   Isopentenyldiphosphate + pendp => PPi + all-trans-Hexaprenyl diphosphate  (cytosol)
   Genes: GAPFILLING

244. trans-hexaprenyltranstransferase (rxn03891), EC 2.5.1.30
   Isopentenyldiphosphate + all-trans-Hexaprenyl diphosphate => PPi + all-trans-Heptaprenyl diphosphate  (cytosol)
   Genes: GAPFILLING

245. rxn12008, EC 2.5.1.-
   Isopentenyldiphosphate + all-trans-Heptaprenyl diphosphate => PPi + Farnesylfarnesylgeraniol  (cytosol)
   Genes: INITIALGAPFILLING